Biosynthesis of cofactors - Geobacillus sp. 12AMOR1 (part 2 of 2)
KEGG pathway gea01240
Organism: Geobacillus sp. 12AMOR1 (Prokaryotes > Bacteria > Bacilli > Geobacillus)
Projected from a reference pathway through KEGG orthologs, so not all of it need apply to this organism.

## Cobalamin biosynthesis, anaerobic, uroporphyrinogen III => sirohydrochlorin => cobyrinate a,c-diamide (module M00924, partly present)
6) Cobalt-precorrin 4 => Cobalt-precorrin 5A. Cobalt-precorrin 4 + S-Adenosyl-L-methionine <=> Cobalt-precorrin 5A + S-Adenosyl-L-homocysteine (R05810, EC 2.1.1.271). Catalysed by precorrin-4/cobalt-precorrin-4 C11-methyltransferase: cbiF (GARCT_01816).
7) Cobalt-precorrin 5A => Cobalt-precorrin 5B. Cobalt-precorrin 5A + H2O <=> Cobalt-precorrin 5B + Acetaldehyde (R07772, EC 3.7.1.12). Catalysed by cobalt-precorrin 5A hydrolase: GARCT_01815.
8) Cobalt-precorrin 5B => Cobalt-precorrin 6. Cobalt-precorrin 5B + S-Adenosyl-L-methionine <=> Cobalt-precorrin 6 + S-Adenosyl-L-homocysteine (R07773, EC 2.1.1.195). Catalysed by cobalt-precorrin-5B (C1)-methyltransferase: GARCT_01819.
9) Cobalt-precorrin 6 => Cobalt-dihydro-precorrin 6. Cobalt-precorrin 6 + NADH + H+ <=> Cobalt-dihydro-precorrin 6 + NAD+ (R05812, EC 1.3.1.106). Catalysed by precorrin-6A/cobalt-precorrin-6A reductase: cobK (GARCT_01821).
10) Cobalt-dihydro-precorrin 6 => Cobalt-precorrin 7. Cobalt-dihydro-precorrin 6 + S-Adenosyl-L-methionine <=> Cobalt-precorrin 7 + S-Adenosyl-L-homocysteine + CO2 (R07774, EC 2.1.1.196). Catalysed by precorrin-6B C5,15-methyltransferase / cobalt-precorrin-6B C5,C15-methyltransferase: cobL (GARCT_01818).
11) Cobalt-precorrin 7 => Cobalt-precorrin 8. Cobalt-precorrin 7 + S-Adenosyl-L-methionine <=> Cobalt-precorrin 8 + S-Adenosyl-L-homocysteine (R07775, EC 2.1.1.289). Catalysed by precorrin-6B C5,15-methyltransferase / cobalt-precorrin-6B C5,C15-methyltransferase: cobL.
12) Cobalt-precorrin 8 <=> Cobyrinate (R05814, EC 5.4.99.60). Catalysed by precorrin-8X/cobalt-precorrin-8 methylmutase: cobH (GARCT_01820).
13) Cobyrinate => Cob(II)yrinate a,c diamide. Cobyrinate + 2 L-Glutamine + 2 ATP + 2 H2O <=> Cob(II)yrinate a,c diamide + 2 L-Glutamate + 2 ADP + 2 Orthophosphate (R05815, EC 6.3.5.11). Catalysed by cobyrinic acid a,c-diamide synthase: cobB_3 (GARCT_01814).

## Heme biosynthesis, plants and bacteria, glutamate => heme (module M00121, partly present)
1) L-Glutamate => L-Glutamyl-tRNA(Glu). tRNA(Glu) + L-Glutamate + ATP <=> L-Glutamyl-tRNA(Glu) + Diphosphate + AMP (R05578, EC 6.1.1.24). Catalysed by nondiscriminating glutamyl-tRNA synthetase: gltX (GARCT_00109).
2) L-Glutamyl-tRNA(Glu) => (S)-4-Amino-5-oxopentanoate. Reaction R04109 (hemA), as in step 1 of module M00926.
3) (S)-4-Amino-5-oxopentanoate => 5-Aminolevulinate. Reaction R02272 (hemL1, hemL), as in step 2 of module M00926.
4) 5-Aminolevulinate => Porphobilinogen. Reaction R00036 (hemB), as in step 3 of module M00926.
5) Porphobilinogen => Hydroxymethylbilane. Reaction R00084 (hemC), as in step 4 of module M00926.
6) Hydroxymethylbilane => Uroporphyrinogen III. Reaction R03165 (GARCT_01852, hemD), as in step 5 of module M00926.
7) Uroporphyrinogen III => Coproporphyrinogen III. Reaction R03197 (hemE), as in step 6 of module M00926.
8) Coproporphyrinogen III => Protoporphyrinogen IX. Coproporphyrinogen III + 2 S-Adenosyl-L-methionine <=> Protoporphyrinogen IX + 2 CO2 + 2 L-Methionine + 2 5'-Deoxyadenosine (R06895, EC 1.3.98.3). Catalysed by oxygen-independent coproporphyrinogen III oxidase: hemZ (GARCT_00616), hemN_2 (GARCT_02489).
9) Protoporphyrinogen IX => Protoporphyrin. Protoporphyrinogen IX + 3 Oxygen <=> Protoporphyrin + 3 Hydrogen peroxide (R03222, EC 1.3.3.4). Catalysed by protoporphyrinogen/coproporphyrinogen III oxidase: hemY.
10) Protoporphyrin => Heme. Protoporphyrin + Fe2+ <=> Heme + 2 H+ (R00310, EC 4.98.1.1). Catalysed by protoporphyrin/coproporphyrin ferrochelatase: hemH1.

## Pimeloyl-ACP biosynthesis, BioC-BioH pathway, malonyl-ACP => pimeloyl-ACP (module M00572, partly present)
1) Malonyl-[acyl-carrier protein] => Malonyl-[acp] methyl ester. Reaction R09543. No gene is listed for this step.
2) Malonyl-[acp] methyl ester => 3-Ketoglutaryl-[acp] methyl ester. Malonyl-[acp] methyl ester + Malonyl-[acyl-carrier protein] <=> 3-Ketoglutaryl-[acp] methyl ester + CO2 + Acyl-carrier protein (R10115, EC 2.3.1.179). Catalysed by 3-oxoacyl-[acyl-carrier-protein] synthase II: fabF (GARCT_00777).
3) 3-Ketoglutaryl-[acp] methyl ester => 3-Hydroxyglutaryl-[acp] methyl ester. 3-Ketoglutaryl-[acp] methyl ester + NADPH + H+ <=> 3-Hydroxyglutaryl-[acp] methyl ester + NADP+ (R10116, EC 1.1.1.100). Catalysed by 3-oxoacyl-[acyl-carrier protein] reductase: fabG_1 (GARCT_01047), fabG_2 (GARCT_01198), fabG_3 (GARCT_01297), fabG_4 (GARCT_01659), fabG_6 (GARCT_02808).
4) 3-Hydroxyglutaryl-[acp] methyl ester => Enoylglutaryl-[acp] methyl ester. 3-Hydroxyglutaryl-[acp] methyl ester <=> Enoylglutaryl-[acp] methyl ester + H2O (R10117, EC 4.2.1.59). Catalysed by 3-hydroxyacyl-[acyl-carrier-protein] dehydratase: fabZ (GARCT_03327).
5) Enoylglutaryl-[acp] methyl ester => Glutaryl-[acp] methyl ester. Enoylglutaryl-[acp] methyl ester + NADPH + H+ <=> Glutaryl-[acp] methyl ester + NADP+ (R10118, EC 1.3.1.10). Catalysed by enoyl-[acyl-carrier protein] reductase I: fabI (GARCT_00807).
6) Glutaryl-[acp] methyl ester => 3-Ketopimeloyl-[acp] methyl ester. Glutaryl-[acp] methyl ester + Malonyl-[acyl-carrier protein] <=> 3-Ketopimeloyl-[acp] methyl ester + CO2 + Acyl-carrier protein (R10119, EC 2.3.1.179). Catalysed by 3-oxoacyl-[acyl-carrier-protein] synthase II: fabF.
7) 3-Ketopimeloyl-[acp] methyl ester => 3-Hydroxypimeloyl-[acp] methyl ester. 3-Ketopimeloyl-[acp] methyl ester + NADPH + H+ <=> 3-Hydroxypimeloyl-[acp] methyl ester + NADP+ (R10120, EC 1.1.1.100). Catalysed by 3-oxoacyl-[acyl-carrier protein] reductase: fabG_1, fabG_2, fabG_3, fabG_4, fabG_6.
8) 3-Hydroxypimeloyl-[acp] methyl ester => Enoylpimeloyl-[acp] methyl ester. 3-Hydroxypimeloyl-[acp] methyl ester <=> Enoylpimeloyl-[acp] methyl ester + H2O (R10121, EC 4.2.1.59). Catalysed by 3-hydroxyacyl-[acyl-carrier-protein] dehydratase: fabZ.
9) Enoylpimeloyl-[acp] methyl ester => Pimeloyl-[acyl-carrier protein] methyl ester. Enoylpimeloyl-[acp] methyl ester + NADPH + H+ <=> Pimeloyl-[acyl-carrier protein] methyl ester + NADP+ (R10122, EC 1.3.1.10). Catalysed by enoyl-[acyl-carrier protein] reductase I: fabI.
10) Pimeloyl-[acyl-carrier protein] methyl ester => Pimeloyl-[acyl-carrier protein]. Reaction R09725. No gene is listed for this step.

## Thiamine biosynthesis, prokaryotes, AIR (+ DXP/glycine) => TMP/TPP (module M00895, partly present)
1) Sulfur-carrier protein => Adenylyl-[sulfur-carrier protein]. Sulfur-carrier protein + ATP <=> Adenylyl-[sulfur-carrier protein] + Diphosphate (R07459, EC 2.7.7.73). Catalysed by sulfur carrier protein ThiS adenylyltransferase: moeB (GARCT_00600).
2) Adenylyl-[sulfur-carrier protein] => Thiocarboxy-[sulfur-carrier protein]. [Enzyme]-S-sulfanylcysteine + Adenylyl-[sulfur-carrier protein] + Reduced acceptor <=> AMP + Thiocarboxy-[sulfur-carrier protein] + [Enzyme]-cysteine + Acceptor (R07461, EC 2.8.1.4). Catalysed by tRNA uracil 4-sulfurtransferase: thiI (GARCT_02827).
3) New starting compound: Glycine => Iminoglycine. Glycine + Oxygen <=> Iminoglycine + Hydrogen peroxide (R07463, EC 1.4.3.19). Catalysed by glycine oxidase: thiO (GARCT_00597).
4) 1-Deoxy-D-xylulose 5-phosphate + Iminoglycine + Thiocarboxy-[sulfur-carrier protein] => 2-[(2R,5Z)-2-Carboxy-4-methylthiazol-5(2H)-ylidene]ethyl phosphate. 1-Deoxy-D-xylulose 5-phosphate + Iminoglycine + Thiocarboxy-[sulfur-carrier protein] <=> 2-[(2R,5Z)-2-Carboxy-4-methylthiazol-5(2H)-ylidene]ethyl phosphate + Sulfur-carrier protein + 2 H2O (R10247, EC 2.8.1.10). Catalysed by thiazole synthase: thiG (GARCT_00599).
5) 2-[(2R,5Z)-2-Carboxy-4-methylthiazol-5(2H)-ylidene]ethyl phosphate <=> 2-(2-Carboxy-4-methylthiazol-5-yl)ethyl phosphate (R09977, EC 5.3.99.10). Catalysed by thiazole tautomerase (transcriptional regulator TenI): tenI (GARCT_00596).
6) New starting compound: Aminoimidazole ribotide => 4-Amino-2-methyl-5-(phosphooxymethyl)pyrimidine. Aminoimidazole ribotide + S-Adenosyl-L-methionine <=> 4-Amino-2-methyl-5-(phosphooxymethyl)pyrimidine + 5'-Deoxyadenosine + L-Methionine + Formate + CO (R03472, EC 4.1.99.17). Catalysed by phosphomethylpyrimidine synthase: thiC (GARCT_00419).
7) 4-Amino-2-methyl-5-(phosphooxymethyl)pyrimidine => 4-Amino-5-hydroxymethyl-2-methylpyrimidine diphosphate. ATP + 4-Amino-2-methyl-5-(phosphooxymethyl)pyrimidine <=> ADP + 4-Amino-5-hydroxymethyl-2-methylpyrimidine diphosphate (R04509, EC 2.7.4.7). Catalysed by hydroxymethylpyrimidine/phosphomethylpyrimidine kinase: thiD (GARCT_01520).
8) 4-Amino-5-hydroxymethyl-2-methylpyrimidine diphosphate + 2-(2-Carboxy-4-methylthiazol-5-yl)ethyl phosphate => Thiamin monophosphate. 4-Amino-5-hydroxymethyl-2-methylpyrimidine diphosphate + 2-(2-Carboxy-4-methylthiazol-5-yl)ethyl phosphate <=> Thiamin monophosphate + Diphosphate + CO2 (R10712, EC 2.5.1.3). Catalysed by thiamine-phosphate pyrophosphorylase: thiE (GARCT_01521).
9) Thiamin monophosphate => Thiamin diphosphate. Reaction R00617. No gene is listed for this step.

## Cobalamin biosynthesis, aerobic, uroporphyrinogen III => precorrin 2 => cobyrinate a,c-diamide (module M00925, partly present)
1) Uroporphyrinogen III => Precorrin 2. Reaction R03194 (sumT_1, sumT_2), as in step 6 of module M00846.
2) Precorrin 2 => Precorrin 3A. S-Adenosyl-L-methionine + Precorrin 2 <=> S-Adenosyl-L-homocysteine + Precorrin 3A + H+ (R03948, EC 2.1.1.130). Catalysed by precorrin-2/cobalt-factor-2 C20-methyltransferase: cbiL.
3) Precorrin 3A => Precorrin 3B. Reaction R05217. No gene is listed for this step.
4) Precorrin 3B => Precorrin 4. Reaction R05180. No gene is listed for this step.
5) Precorrin 4 => Precorrin 5. S-Adenosyl-L-methionine + Precorrin 4 <=> S-Adenosyl-L-homocysteine + Precorrin 5 (R05181, EC 2.1.1.133). Catalysed by precorrin-4/cobalt-precorrin-4 C11-methyltransferase: cbiF.
6) Precorrin 5 => Precorrin 6X. Reaction R05219. No gene is listed for this step.
7) Precorrin 6X => Precorrin 6Y. Precorrin 6Y + NADP+ <=> Precorrin 6X + NADPH + H+ (R05150, EC 1.3.1.54). Catalysed by precorrin-6A/cobalt-precorrin-6A reductase: cobK.
8) Precorrin 6Y => Precorrin 8X. 2 S-Adenosyl-L-methionine + Precorrin 6Y <=> 2 S-Adenosyl-L-homocysteine + Precorrin 8X + CO2 (R05149, EC 2.1.1.132). Catalysed by precorrin-6B C5,15-methyltransferase / cobalt-precorrin-6B C5,C15-methyltransferase: cobL.
9) Precorrin 8X <=> Hydrogenobyrinate (R05177, EC 5.4.99.61). Catalysed by precorrin-8X/cobalt-precorrin-8 methylmutase: cobH.
10) Hydrogenobyrinate => Hydrogenobyrinate a,c diamide. Hydrogenobyrinate + 2 L-Glutamine + 2 ATP + 2 H2O <=> Hydrogenobyrinate a,c diamide + 2 Orthophosphate + 2 L-Glutamate + 2 ADP (R05224, EC 6.3.5.9). Catalysed by cobyrinic acid a,c-diamide synthase: cobB_3.
11) Hydrogenobyrinate a,c diamide => Cob(II)yrinate a,c diamide. Reaction R05227. No gene is listed for this step.

## De novo pyrimidine biosynthesis, glutamine (+ PRPP) => UMP (module M00051, partly present)
1) L-Glutamine => Carbamoyl phosphate. 2 ATP + L-Glutamine + HCO3- + H2O <=> 2 ADP + Orthophosphate + L-Glutamate + Carbamoyl phosphate (R00575, EC 6.3.5.5). Catalysed by carbamoyl-phosphate synthase large subunit: carB_1 (GARCT_00768), carB_2 (GARCT_01164), GARCT_03171; carbamoyl-phosphate synthase small subunit: carA_1 (GARCT_00767), carA_2 (GARCT_01163).
2) Carbamoyl phosphate => N-Carbamoyl-L-aspartate. Carbamoyl phosphate + L-Aspartate <=> Orthophosphate + N-Carbamoyl-L-aspartate (R01397, EC 2.1.3.2). Catalysed by aspartate carbamoyltransferase catalytic subunit: pyrB (GARCT_01161).
3) N-Carbamoyl-L-aspartate => (S)-Dihydroorotate. (S)-Dihydroorotate + H2O <=> N-Carbamoyl-L-aspartate (R01993, EC 3.5.2.3). Catalysed by dihydroorotase: pyrC (GARCT_01162).
4) (S)-Dihydroorotate => Orotate. (S)-Dihydroorotate + NAD+ <=> Orotate + H+ + NADH (R01869, EC 1.3.1.14). Catalysed by dihydroorotate dehydrogenase electron transfer subunit: pyrK (GARCT_01165); dihydroorotate dehydrogenase (NAD+) catalytic subunit: pyrD (GARCT_01166).
5) Orotate + 5-Phospho-alpha-D-ribose 1-diphosphate => Orotidine 5'-phosphate. Orotidine 5'-phosphate + Diphosphate <=> Orotate + 5-Phospho-alpha-D-ribose 1-diphosphate (R01870, EC 2.4.2.10). Catalysed by orotate phosphoribosyltransferase: pyrE (GARCT_01168).
6) Orotidine 5'-phosphate => UMP. Orotidine 5'-phosphate <=> UMP + CO2 (R00965, EC 4.1.1.23). Catalysed by orotidine-5'-phosphate decarboxylase: pyrF (GARCT_01167).

## C1-unit interconversion, prokaryotes (module M00140, partly present)
1) Tetrahydrofolate => 5,10-Methylenetetrahydrofolate. 5,10-Methylenetetrahydrofolate + Glycine + H2O <=> Tetrahydrofolate + L-Serine (R00945, EC 2.1.2.1). Catalysed by glycine hydroxymethyltransferase: glyA (GARCT_03352).
2) 5,10-Methylenetetrahydrofolate <=> 5,10-Methenyltetrahydrofolate. 5,10-Methylenetetrahydrofolate + NADP+ <=> 5,10-Methenyltetrahydrofolate + NADPH (R01220, EC 1.5.1.5). Catalysed by methylenetetrahydrofolate dehydrogenase (NADP+) / methenyltetrahydrofolate cyclohydrolase: folD (GARCT_02375).
3) 5,10-Methenyltetrahydrofolate <=> 10-Formyltetrahydrofolate. 5,10-Methenyltetrahydrofolate + H2O <=> 10-Formyltetrahydrofolate + H+ (R01655, EC 3.5.4.9). Catalysed by methylenetetrahydrofolate dehydrogenase (NADP+) / methenyltetrahydrofolate cyclohydrolase: folD.
4) 10-Formyltetrahydrofolate => Tetrahydrofolate. Reaction R00943. No gene is listed for this step.

## Further reactions
* 2-Methoxy-6-all-trans-polyprenyl-1,4-benzoquinol => 5-Methoxy-2-methyl-3-(all-trans-polyprenyl)benzene-1,4-diol. S-Adenosyl-L-methionine + 2-Methoxy-6-all-trans-polyprenyl-1,4-benzoquinol <=> S-Adenosyl-L-homocysteine + 5-Methoxy-2-methyl-3-(all-trans-polyprenyl)benzene-1,4-diol (R09737, EC 2.1.1.201). Catalysed by demethylmenaquinone methyltransferase / 2-methoxy-6-polyprenyl-1,4-benzoquinol methylase: ubiE.
* L-Formylkynurenine => L-Kynurenine. L-Formylkynurenine + H2O <=> Formate + L-Kynurenine (R01959, EC 3.5.1.9). Catalysed by arylformamidase: kynB_2 (GARCT_02321).
* D-Fructose 6-phosphate => D-Mannose 6-phosphate. D-Mannose 6-phosphate <=> D-Fructose 6-phosphate (R00772, EC 5.3.1.8). Catalysed by mannose-6-phosphate isomerase: yvyI (GARCT_03444).
* D-Mannose 1-phosphate => GDP-mannose. GTP + D-Mannose 1-phosphate <=> Diphosphate + GDP-mannose (R00885, EC 2.7.7.13). Catalysed by mannose-1-phosphate guanylyltransferase: hddC (GARCT_00407).
* D-Glucose 1-phosphate => UDP-glucose. UTP + D-Glucose 1-phosphate <=> Diphosphate + UDP-glucose (R00289, EC 2.7.7.9). Catalysed by UTP--glucose-1-phosphate uridylyltransferase: gtaB_1 (GARCT_00816), gtaB_2 (GARCT_03215), gtaB_3 (GARCT_03286).
* UDP-glucose => UDP-glucuronate. UDP-glucose + H2O + 2 NAD+ <=> UDP-glucuronate + 2 NADH + 2 H+ (R00286, EC 1.1.1.22). Catalysed by UDPglucose 6-dehydrogenase: ywqF_1 (GARCT_00815), ywqF_2 (GARCT_03271).
* 2-Oxo-3-hydroxy-4-phosphobutanoate <=> O-Phospho-4-hydroxy-L-threonine. O-Phospho-4-hydroxy-L-threonine + 2-Oxoglutarate <=> 2-Oxo-3-hydroxy-4-phosphobutanoate + L-Glutamate (R05085, EC 2.6.1.52). Catalysed by phosphoserine aminotransferase: serC (GARCT_00626).
* Thiamin monophosphate => Thiamine. Thiamin monophosphate + H2O <=> Thiamine + Orthophosphate (R02135, EC 3.1.3.1). Catalysed by alkaline phosphatase: phoA.
* Thiamine => Thiamin diphosphate. ATP + Thiamine <=> AMP + Thiamin diphosphate (R00619, EC 2.7.6.2). Catalysed by thiamine pyrophosphokinase: thiN (GARCT_01188).
* (2R)-O-Phospho-3-sulfolactate => (2R)-3-Sulfolactate. (2R)-O-Phospho-3-sulfolactate + H2O <=> (2R)-3-Sulfolactate + Orthophosphate (R05789, EC 3.1.3.71). Catalysed by 2-phosphosulfolactate phosphatase: comB (GARCT_01054).
* 8-Amino-7-(carboxyamino)nonanoate => Dethiobiotin. 8-Amino-7-(carboxyamino)nonanoate + ATP <=> Dethiobiotin + ADP + Orthophosphate (R12934, EC 6.3.3.3). Catalysed by dethiobiotin synthetase: bioD1.
* [Lipoyl-carrier protein E2]-N6-octanoyl-L-lysine => Enzyme N6-(dihydrolipoyl)lysine. [Lipoyl-carrier protein E2]-N6-octanoyl-L-lysine + [Fe-S] cluster scaffold protein carrying a [4Fe-4S]2+ cluster + 2 S-Adenosyl-L-methionine + 2 Reduced [2Fe-2S] ferredoxin + 8 H+ <=> Enzyme N6-(dihydrolipoyl)lysine + [Fe-S] cluster scaffold protein + 2 Hydrogen sulfide + 4 Fe2+ + 2 L-Methionine + 2 5'-Deoxyadenosine + 2 Oxidized [2Fe-2S] ferredoxin (R12423, EC 2.8.1.8). Catalysed by lipoyl synthase: lipA.
* Fe-coproporphyrin III => Heme. Fe-coproporphyrin III + 2 S-Adenosyl-L-methionine <=> Heme + 2 CO2 + 2 5'-Deoxyadenosine + 2 L-Methionine (R12002, EC 1.3.98.6). Catalysed by AdoMet-dependent heme synthase: albA_2 (GARCT_00740).
* D-Ribose 5-phosphate + D-Glyceraldehyde 3-phosphate + L-Glutamine => Pyridoxal phosphate. D-Ribose 5-phosphate + D-Glyceraldehyde 3-phosphate + L-Glutamine <=> Pyridoxal phosphate + L-Glutamate + 3 H2O + Orthophosphate (R10089, EC 4.3.3.6). Catalysed by pyridoxal 5'-phosphate synthase pdxS subunit: pdxS (GARCT_00016); pyridoxal 5'-phosphate synthase pdxT subunit: pdxT (GARCT_00017).
* 4-Amino-4-deoxychorismate => 4-Aminobenzoate. 4-Amino-4-deoxychorismate <=> 4-Aminobenzoate + Pyruvate (R05553, EC 4.1.3.38). Catalysed by 4-amino-4-deoxychorismate lyase: ilvE_1 (GARCT_00080).
* Phylloquinone => Phylloquinol. Phylloquinone + NADH + H+ <=> Phylloquinol + NAD+ (R03816, EC 1.6.5.2). Catalysed by NAD(P)H dehydrogenase (quinone): qorB (GARCT_00400).
* Heme => Heme O. Heme + H2O + trans,trans-Farnesyl diphosphate <=> Heme O + Diphosphate (R07411, EC 2.5.1.141). Catalysed by heme o synthase: ctaB2 (GARCT_01101).
* Heme O => Heme A. Heme O + H2O + 2 Acceptor <=> Heme A + 2 Reduced acceptor (R07412, EC 1.17.99.9). Catalysed by heme a synthase: ctaA (GARCT_01100).
* GTP => 7,8-Dihydroneopterin 3'-triphosphate. GTP + H2O <=> 7,8-Dihydroneopterin 3'-triphosphate + Formate (R00424, EC 3.5.4.16). Catalysed by GTP cyclohydrolase IA: folE.
* 7,8-Dihydroneopterin 3'-triphosphate => 6-Pyruvoyltetrahydropterin. 7,8-Dihydroneopterin 3'-triphosphate <=> 6-Pyruvoyltetrahydropterin + Triphosphate (R04286, EC 4.2.3.12). Catalysed by 6-pyruvoyltetrahydropterin/6-carboxytetrahydropterin synthase: queD (GARCT_00987).
* 4-Methyl-5-(2-phosphooxyethyl)thiazole + 4-Amino-5-hydroxymethyl-2-methylpyrimidine diphosphate => Thiamin monophosphate. 4-Amino-5-hydroxymethyl-2-methylpyrimidine diphosphate + 4-Methyl-5-(2-phosphooxyethyl)thiazole <=> Diphosphate + Thiamin monophosphate (R03223, EC 2.5.1.3). Catalysed by thiamine-phosphate pyrophosphorylase: thiE.
* Menaquinone => Menaquinol. Menaquinone + H+ + NADH <=> Menaquinol + NAD+ (R02964, EC 1.6.5.2). Catalysed by NAD(P)H dehydrogenase (quinone): qorB.
* NAD+ => NADP+. ATP + NAD+ <=> ADP + NADP+ (R00104, EC 2.7.1.23). Catalysed by NAD+ kinase: ppnK_1 (GARCT_00803), ppnK_2 (GARCT_02824).
* Dihydrofolate <=> Folate. Dihydrofolate + NAD+ <=> Folate + NADH + H+ (R02235, EC 1.5.1.3). Catalysed by dihydrofolate reductase: dfrA.
* Folate => Tetrahydrofolate. Tetrahydrofolate + 2 NAD+ <=> Folate + 2 NADH + 2 H+ (R00937, EC 1.5.1.3). Catalysed by dihydrofolate reductase: dfrA.
* Tetrahydrofolate <=> THF-L-glutamate. ATP + Tetrahydrofolate + L-Glutamate <=> ADP + Orthophosphate + THF-L-glutamate (R00942, EC 6.3.2.17). Catalysed by dihydrofolate synthase / folylpolyglutamate synthase: fgs.
* Folate => Tetrahydrofolate. Tetrahydrofolate + 2 NADP+ <=> Folate + 2 NADPH + 2 H+ (R00940, EC 1.5.1.3). Catalysed by dihydrofolate reductase: dfrA.
* Dihydrofolate <=> Folate. Dihydrofolate + NADP+ <=> Folate + NADPH + H+ (R02236, EC 1.5.1.3). Catalysed by dihydrofolate reductase: dfrA.
* UDP-glucuronate <=> UDP-D-galacturonate (R01385, EC 5.1.3.6). Catalysed by UDP-glucuronate 4-epimerase: GARCT_02724.
* Thiamine => 5-(2-Hydroxyethyl)-4-methylthiazole + 4-Amino-5-hydroxymethyl-2-methylpyrimidine. Thiamine + H2O <=> 4-Amino-5-hydroxymethyl-2-methylpyrimidine + 5-(2-Hydroxyethyl)-4-methylthiazole + H+ (R02133, EC 3.5.99.2). Catalysed by thiaminase (transcriptional activator TenA): tenA (GARCT_00592).
* 4-Amino-5-hydroxymethyl-2-methylpyrimidine => 4-Amino-2-methyl-5-(phosphooxymethyl)pyrimidine. ATP + 4-Amino-5-hydroxymethyl-2-methylpyrimidine <=> ADP + 4-Amino-2-methyl-5-(phosphooxymethyl)pyrimidine (R03471, EC 2.7.1.49). Catalysed by hydroxymethylpyrimidine/phosphomethylpyrimidine kinase: thiD.
* 5-(2-Hydroxyethyl)-4-methylthiazole => 4-Methyl-5-(2-phosphooxyethyl)thiazole. ATP + 5-(2-Hydroxyethyl)-4-methylthiazole <=> ADP + 4-Methyl-5-(2-phosphooxyethyl)thiazole (R04448, EC 2.7.1.50). Catalysed by hydroxyethylthiazole kinase: thiM (GARCT_01519).
* Enzyme N6-(dihydrolipoyl)lysine <=> Enzyme N6-(lipoyl)lysine. Enzyme N6-(dihydrolipoyl)lysine + NAD+ <=> Enzyme N6-(lipoyl)lysine + NADH + H+ (R07618, EC 1.8.1.4). Catalysed by dihydrolipoyl dehydrogenase: pdhD (GARCT_01080), lpd (GARCT_02358).
* Pyridoxal <=> Pyridoxal phosphate. ATP + Pyridoxal <=> ADP + Pyridoxal phosphate (R00174, EC 2.7.1.35). Catalysed by pyridoxine kinase: pdxK (GARCT_03428).
* L-Methionine => S-Adenosyl-L-methionine. Orthophosphate + Diphosphate + S-Adenosyl-L-methionine <=> ATP + L-Methionine + H2O (R00177, EC 2.5.1.6). Catalysed by S-adenosylmethionine synthetase: metK (GARCT_02877).
* Nicotinate => Nicotinate D-ribonucleotide. Nicotinate D-ribonucleotide + Diphosphate + ADP + Orthophosphate <=> Nicotinate + 5-Phospho-alpha-D-ribose 1-diphosphate + ATP + H2O + H+ (R01724, EC 6.3.4.21). Catalysed by nicotinate phosphoribosyltransferase: pncB2 (GARCT_01841).
* Cob(I)alamin => Cobamide coenzyme. ATP + Cob(I)alamin <=> Triphosphate + Cobamide coenzyme (R01492, EC 2.5.1.17). Catalysed by cob(I)alamin adenosyltransferase: yvqK; cob(I)alamin adenosyltransferase: btuR.
* Pyridoxine <=> Pyridoxine phosphate. ATP + Pyridoxine <=> ADP + Pyridoxine phosphate (R01909, EC 2.7.1.35). Catalysed by pyridoxine kinase: pdxK.
* L-Cysteine => [Enzyme]-S-sulfanylcysteine. [Enzyme]-cysteine + L-Cysteine <=> [Enzyme]-S-sulfanylcysteine + L-Alanine (R07460, EC 2.8.1.7). Catalysed by cysteine desulfurase: nifS_1 (GARCT_02618), nifS_2 (GARCT_02652), iscS (GARCT_02828).
* 7,8-Dihydrobiopterin => Tetrahydrobiopterin. Tetrahydrobiopterin + NADP+ <=> 7,8-Dihydrobiopterin + NADPH + H+ (R11765, EC 1.5.1.3). Catalysed by dihydrofolate reductase: dfrA.
* THF-polyglutamate <=> THF-polyglutamate. ATP + THF-polyglutamate(n) + L-Glutamate <=> ADP + Orthophosphate + THF-polyglutamate(n+1) (R04241, EC 6.3.2.17). Catalysed by dihydrofolate synthase / folylpolyglutamate synthase: fgs.

## Modules complete in this genome
* Riboflavin biosynthesis, plants and bacteria, GTP => riboflavin/FMN/FAD (M00125)
* Tetrahydrofolate biosynthesis, GTP => THF (M00126)
* Adenine ribonucleotide biosynthesis, IMP => ADP,ATP (M00049)
* Pyrimidine ribonucleotide biosynthesis, UMP => UDP/UTP,CDP/CTP (M00052)
* NAD biosynthesis, aspartate => quinolinate => NAD (M00115)
* Menaquinone biosynthesis, chorismate (+ polyprenyl-PP) => menaquinol (M00116)
* Pantothenate biosynthesis, valine/L-aspartate => pantothenate (M00119)
* Coenzyme A biosynthesis, pantothenate => CoA (M00120)
* Cobalamin biosynthesis, cobyrinate a,c-diamide => cobalamin (M00122)
* Biotin biosynthesis, pimeloyl-ACP/CoA => biotin (M00123)
* Siroheme biosynthesis, glutamyl-tRNA => siroheme (M00846)
* Lipoic acid biosynthesis, animals and bacteria, octanoyl-ACP => dihydrolipoyl-H => dihydrolipoyl-E2 (M00883)
* Molybdenum cofactor biosynthesis, GTP => molybdenum cofactor (M00880)
* Heme biosynthesis, bacteria, glutamyl-tRNA => coproporphyrin III => heme (M00926)
* Pyridoxal phosphate biosynthesis, R5P + glyceraldehyde-3P + glutamine => pyridoxal-P (M00916)
